Glutathione metabolism - Listeria monocytogenes 10403S (serotype 1/2a)
KEGG pathway lmt00480
Organism: Listeria monocytogenes 10403S (serotype 1/2a) (Prokaryotes > Bacteria > Bacilli > Listeria)
Projected from a reference pathway through KEGG orthologs, so not all of it need apply to this organism.
Class: Metabolism > Metabolism of other amino acids

## Reactions
* L-Glutamate => gamma-L-Glutamyl-L-cysteine. ATP + L-Glutamate + L-Cysteine <=> ADP + Orthophosphate + gamma-L-Glutamyl-L-cysteine (R00894, EC 6.3.2.2). Catalysed by glutamate---cysteine ligase: LMRG_01925.
* NADPH + Glutathione disulfide => NADP+ + Glutathione. 2 Glutathione + NADP+ <=> Glutathione disulfide + NADPH + H+ (R00115, EC 1.8.1.7). Catalysed by glutathione reductase (NADPH): LMRG_00885, LMRG_02006.
* Glutathione => Glutathione disulfide. Hydrogen peroxide + 2 Glutathione <=> Glutathione disulfide + 2 H2O (R00274, EC 1.11.1.9). Catalysed by glutathione peroxidase: LMRG_02083.
* NADP+ => NADPH. Isocitrate + NADP+ <=> 2-Oxoglutarate + CO2 + NADPH + H+ (R00267, EC 1.1.1.42). Catalysed by isocitrate dehydrogenase: LMRG_01401.
* NADP+ => NADPH. 6-Phospho-D-gluconate + NADP+ <=> D-Ribulose 5-phosphate + CO2 + NADPH + H+ (R01528, EC 1.1.1.44). Catalysed by 6-phosphogluconate dehydrogenase: LMRG_00828.
* NADP+ => NADPH. beta-D-Glucose 6-phosphate + NADP+ <=> D-Glucono-1,5-lactone 6-phosphate + NADPH + H+ (R02736, EC 1.1.1.363, 1.1.1.49). Catalysed by glucose-6-phosphate 1-dehydrogenase: LMRG_02980.
